A KEGG organism pathway
Organism: Tessaracoccus lapidicaptus (Prokaryotes > Bacteria > Actinomycetota > Tessaracoccus) (part 1 of 2)
Derived from the reference map by orthology, which does not show that the pathway is active here.

Reaction sequence 1
1) L-Glutamyl-tRNA(Glu) => (S)-4-Amino-5-oxopentanoate. L-Glutamyl-tRNA(Glu) + NADPH + H+ <=> (S)-4-Amino-5-oxopentanoate + tRNA(Glu) + NADP+ (R04109, EC 1.2.1.70). Catalysed by glutamyl-tRNA reductase: hemA (TLA_TLA_02758).
2) (S)-4-Amino-5-oxopentanoate => 5-Aminolevulinate. 5-Aminolevulinate <=> (S)-4-Amino-5-oxopentanoate (R02272, EC 5.4.3.8). Catalysed by glutamate-1-semialdehyde 2,1-aminomutase: hemL (TLA_TLA_02763).
3) 5-Aminolevulinate => Porphobilinogen. 2 5-Aminolevulinate <=> Porphobilinogen + 2 H2O (R00036, EC 4.2.1.24). Catalysed by porphobilinogen synthase: hemB (TLA_TLA_02762).
4) Porphobilinogen => Hydroxymethylbilane. 4 Porphobilinogen + H2O <=> Hydroxymethylbilane + 4 Ammonia (R00084, EC 2.5.1.61). Catalysed by hydroxymethylbilane synthase: hemC_1 (TLA_TLA_02761), hemC_2 (TLA_TLA_02764).
5) Hydroxymethylbilane => Uroporphyrinogen III. Hydroxymethylbilane <=> Uroporphyrinogen III + H2O (R03165, EC 4.2.1.75). Catalysed by uroporphyrinogen-III synthase: TLA_TLA_01028; uroporphyrinogen III methyltransferase / synthase: nasF_2 (TLA_TLA_02211).
6) Uroporphyrinogen III => Coproporphyrinogen III. Uroporphyrinogen III <=> Coproporphyrinogen III + 4 CO2 (R03197, EC 4.1.1.37). Catalysed by uroporphyrinogen decarboxylase: hemE (TLA_TLA_02759).
7) Coproporphyrinogen III => Coproporphyrin III. Coproporphyrinogen III + 3 Oxygen <=> Coproporphyrin III + 3 Hydrogen peroxide (R04178, EC 1.3.3.15). Catalysed by protoporphyrinogen/coproporphyrinogen III oxidase: hemY (TLA_TLA_02760).
8) Coproporphyrin III => Fe-coproporphyrin III. Fe-coproporphyrin III + 2 H+ <=> Coproporphyrin III + Fe2+ (R11329, EC 4.99.1.9). Catalysed by protoporphyrin/coproporphyrin ferrochelatase: hemH (TLA_TLA_02757).
9) Fe-coproporphyrin III => Heme. Fe-coproporphyrin III + 2 Hydrogen peroxide <=> Heme + 2 CO2 + 4 H2O (R11522, EC 1.3.98.5). Catalysed by hydrogen peroxide-dependent heme synthase: TLA_TLA_02756.

Reaction sequence 2 (genes listed for only part of it)
1) GTP => 2,5-Diamino-6-(5-phospho-D-ribosylamino)pyrimidin-4(3H)-one. GTP + 4 H2O <=> Formate + 2,5-Diamino-6-(5-phospho-D-ribosylamino)pyrimidin-4(3H)-one + 2 Orthophosphate (R00425, EC 3.5.4.25). Catalysed by 3,4-dihydroxy 2-butanone 4-phosphate synthase / GTP cyclohydrolase II: ribBA (TLA_TLA_01943).
2) 2,5-Diamino-6-(5-phospho-D-ribosylamino)pyrimidin-4(3H)-one => 5-Amino-6-(5'-phosphoribosylamino)uracil. 2,5-Diamino-6-(5-phospho-D-ribosylamino)pyrimidin-4(3H)-one + H2O <=> 5-Amino-6-(5'-phosphoribosylamino)uracil + Ammonia (R03459, EC 3.5.4.26). Catalysed by diaminohydroxyphosphoribosylaminopyrimidine deaminase / 5-amino-6-(5-phosphoribosylamino)uracil reductase: ribD (TLA_TLA_01941).
3) 5-Amino-6-(5'-phosphoribosylamino)uracil => 5-Amino-6-(5'-phospho-D-ribitylamino)uracil. 5-Amino-6-(5'-phospho-D-ribitylamino)uracil + NADP+ <=> 5-Amino-6-(5'-phosphoribosylamino)uracil + NADPH + H+ (R03458, EC 1.1.1.193). Catalysed by diaminohydroxyphosphoribosylaminopyrimidine deaminase / 5-amino-6-(5-phosphoribosylamino)uracil reductase: ribD.
4) 5-Amino-6-(5'-phospho-D-ribitylamino)uracil => 5-Amino-6-(1-D-ribitylamino)uracil. Reaction R07280. No gene is listed for this step.
5) New starting compound: D-Ribulose 5-phosphate => L-3,4-Dihydroxybutan-2-one 4-phosphate. D-Ribulose 5-phosphate <=> L-3,4-Dihydroxybutan-2-one 4-phosphate + Formate (R07281, EC 4.1.99.12). Catalysed by 3,4-dihydroxy 2-butanone 4-phosphate synthase / GTP cyclohydrolase II: ribBA.
6) 5-Amino-6-(1-D-ribitylamino)uracil + L-3,4-Dihydroxybutan-2-one 4-phosphate => 6,7-Dimethyl-8-(D-ribityl)lumazine. 5-Amino-6-(1-D-ribitylamino)uracil + L-3,4-Dihydroxybutan-2-one 4-phosphate <=> 6,7-Dimethyl-8-(D-ribityl)lumazine + 2 H2O + Orthophosphate (R04457, EC 2.5.1.78). Catalysed by 6,7-dimethyl-8-ribityllumazine synthase: ribH (TLA_TLA_01944).
7) 6,7-Dimethyl-8-(D-ribityl)lumazine => Riboflavin. 2 6,7-Dimethyl-8-(D-ribityl)lumazine <=> Riboflavin + 5-Amino-6-(1-D-ribitylamino)uracil (R00066, EC 2.5.1.9). Catalysed by riboflavin synthase: ribE (TLA_TLA_01942).
8) Riboflavin => FMN. ATP + Riboflavin <=> ADP + FMN (R00549, EC 2.7.1.26). Catalysed by riboflavin kinase / FMN adenylyltransferase: ribF (TLA_TLA_02735).
9) FMN => FAD. ATP + FMN <=> Diphosphate + FAD (R00161, EC 2.7.7.2). Catalysed by riboflavin kinase / FMN adenylyltransferase: ribF.

Reaction sequence 3
1) L-Glutamyl-tRNA(Glu) => (S)-4-Amino-5-oxopentanoate. Reaction R04109 (hemA), as in step 1 of reaction sequence 1.
2) (S)-4-Amino-5-oxopentanoate => 5-Aminolevulinate. Reaction R02272 (hemL), as in step 2 of reaction sequence 1.
3) 5-Aminolevulinate => Porphobilinogen. Reaction R00036 (hemB), as in step 3 of reaction sequence 1.
4) Porphobilinogen => Hydroxymethylbilane. Reaction R00084 (hemC_1, hemC_2), as in step 4 of reaction sequence 1.
5) Hydroxymethylbilane => Uroporphyrinogen III. Reaction R03165 (TLA_TLA_01028, nasF_2), as in step 5 of reaction sequence 1.
6) Uroporphyrinogen III => Precorrin 2. 2 S-Adenosyl-L-methionine + Uroporphyrinogen III <=> 2 S-Adenosyl-L-homocysteine + Precorrin 2 (R03194, EC 2.1.1.107). Catalysed by uroporphyrin-III C-methyltransferase / precorrin-2 dehydrogenase / sirohydrochlorin ferrochelatase: sumT (TLA_TLA_00320); uroporphyrin-III C-methyltransferase: nasF_1 (TLA_TLA_02094); uroporphyrinogen III methyltransferase / synthase: nasF_2.
7) Precorrin 2 => Sirohydrochlorin. Precorrin 2 + NAD+ <=> Sirohydrochlorin + NADH + H+ (R03947, EC 1.3.1.76). Catalysed by uroporphyrin-III C-methyltransferase / precorrin-2 dehydrogenase / sirohydrochlorin ferrochelatase: sumT.
8) Sirohydrochlorin => Siroheme. Siroheme + 2 H+ <=> Fe2+ + Sirohydrochlorin (R02864, EC 4.99.1.4). Catalysed by uroporphyrin-III C-methyltransferase / precorrin-2 dehydrogenase / sirohydrochlorin ferrochelatase: sumT.

Reaction sequence 4
1) UMP <=> UDP. ATP + UMP <=> ADP + UDP (R00158, EC 2.7.4.22). Catalysed by uridylate kinase: pyrH (TLA_TLA_02714).
2) UDP <=> UTP. ATP + UDP <=> ADP + UTP (R00156, EC 2.7.4.6). Catalysed by nucleoside-diphosphate kinase: ndkA (TLA_TLA_00677).
3) UTP => CTP. ATP + UTP + Ammonia <=> ADP + Orthophosphate + CTP (R00571, EC 6.3.4.2). Catalysed by CTP synthase: pyrG (TLA_TLA_00493). Alternatively: ATP + UTP + L-Glutamine + H2O <=> ADP + Orthophosphate + CTP + L-Glutamate (R00573, EC 6.3.4.2). Catalysed by CTP synthase: pyrG.
4) CTP <=> CDP. ATP + CDP <=> ADP + CTP (R00570, EC 2.7.4.6). Catalysed by nucleoside-diphosphate kinase: ndkA.

Reaction sequence 5
1) L-Aspartate => Iminoaspartate. L-Aspartate + Oxygen <=> Iminoaspartate + Hydrogen peroxide (R00481, EC 1.4.3.16). Catalysed by L-aspartate oxidase: nadB (TLA_TLA_01856).
2) Iminoaspartate => Quinolinate. Quinolinate + 2 H2O + Orthophosphate <=> Iminoaspartate + Glycerone phosphate (R04292, EC 2.5.1.72). Catalysed by quinolinate synthase: nadA (TLA_TLA_01857).
3) Quinolinate => Nicotinate D-ribonucleotide. Nicotinate D-ribonucleotide + Diphosphate + CO2 <=> Quinolinate + 5-Phospho-alpha-D-ribose 1-diphosphate (R03348, EC 2.4.2.19). Catalysed by nicotinate-nucleotide pyrophosphorylase (carboxylating): nadC (TLA_TLA_01855).
4) Nicotinate D-ribonucleotide => Deamino-NAD+. ATP + Nicotinate D-ribonucleotide <=> Diphosphate + Deamino-NAD+ (R03005, EC 2.7.7.18). Catalysed by nicotinate-nucleotide adenylyltransferase: nadD (TLA_TLA_02752).
5) Deamino-NAD+ => NAD+. ATP + Deamino-NAD+ + L-Glutamine + H2O <=> AMP + Diphosphate + NAD+ + L-Glutamate (R00257, EC 6.3.5.1). Catalysed by NAD+ synthase (glutamine-hydrolysing): nadE (TLA_TLA_01789).

Reaction sequence 6
1) Pantothenate => D-4'-Phosphopantothenate. ATP + Pantothenate <=> ADP + D-4'-Phosphopantothenate (R03018, EC 2.7.1.33). Catalysed by type I pantothenate kinase: coaA (TLA_TLA_00873).
2) D-4'-Phosphopantothenate => (R)-4'-Phosphopantothenoyl-L-cysteine. CTP + D-4'-Phosphopantothenate + L-Cysteine <=> CMP + Diphosphate + (R)-4'-Phosphopantothenoyl-L-cysteine (R04231, EC 6.3.2.5). Catalysed by phosphopantothenoylcysteine decarboxylase / phosphopantothenate---cysteine ligase: coaBC (TLA_TLA_02495).
3) (R)-4'-Phosphopantothenoyl-L-cysteine => Pantetheine 4'-phosphate. (R)-4'-Phosphopantothenoyl-L-cysteine <=> Pantetheine 4'-phosphate + CO2 (R03269, EC 4.1.1.36). Catalysed by phosphopantothenoylcysteine decarboxylase / phosphopantothenate---cysteine ligase: coaBC.
4) Pantetheine 4'-phosphate => Dephospho-CoA. ATP + Pantetheine 4'-phosphate <=> Diphosphate + Dephospho-CoA (R03035, EC 2.7.7.3). Catalysed by pantetheine-phosphate adenylyltransferase: coaD (TLA_TLA_00669).
5) Dephospho-CoA => CoA. ATP + Dephospho-CoA <=> ADP + CoA (R00130, EC 2.7.1.24). Catalysed by dephospho-CoA kinase: coaE (TLA_TLA_02627).

Reaction sequence 7
1) IMP => N6-(1,2-Dicarboxyethyl)-AMP. GTP + IMP + L-Aspartate <=> GDP + Orthophosphate + N6-(1,2-Dicarboxyethyl)-AMP (R01135, EC 6.3.4.4). Catalysed by adenylosuccinate synthase: purA (TLA_TLA_02268).
2) N6-(1,2-Dicarboxyethyl)-AMP => AMP. N6-(1,2-Dicarboxyethyl)-AMP <=> Fumarate + AMP (R01083, EC 4.3.2.2). Catalysed by adenylosuccinate lyase: purB (TLA_TLA_02276).
3) AMP => ADP. ATP + AMP <=> 2 ADP (R00127, EC 2.7.4.3). Catalysed by adenylate kinase: adk (TLA_TLA_02466).
4) ADP => ATP. ATP + NDP <=> ADP + Nucleoside triphosphate (R00331, EC 2.7.4.6). Catalysed by nucleoside-diphosphate kinase: ndkA.

Reaction sequence 8
1) Octanoyl-[acp] => [Lipoyl-carrier protein E2]-N6-octanoyl-L-lysine. Octanoyl-[acp] + Lipoyl-carrier protein E2 <=> [Lipoyl-carrier protein E2]-N6-octanoyl-L-lysine + Acyl-carrier protein (R12427, EC 2.3.1.181). Catalysed by lipoyl(octanoyl) transferase: lipB (TLA_TLA_02525).
2) [Lipoyl-carrier protein E2]-N6-octanoyl-L-lysine => Enzyme N6-(dihydrolipoyl)lysine. [Lipoyl-carrier protein E2]-N6-octanoyl-L-lysine + [Fe-S] cluster scaffold protein carrying a [4Fe-4S]2+ cluster + 2 S-Adenosyl-L-methionine + 2 Reduced [2Fe-2S] ferredoxin + 8 H+ <=> Enzyme N6-(dihydrolipoyl)lysine + [Fe-S] cluster scaffold protein + 2 Hydrogen sulfide + 4 Fe2+ + 2 L-Methionine + 2 5'-Deoxyadenosine + 2 Oxidized [2Fe-2S] ferredoxin (R12423, EC 2.8.1.8). Catalysed by lipoyl synthase: lipA (TLA_TLA_02523).
3) From the substrate of step 1: Octanoyl-[acp] => [Glycine cleavage system H]-N6-octanoyl-L-lysine. Octanoyl-[acp] + Glycine cleavage system H <=> [Glycine cleavage system H]-N6-octanoyl-L-lysine + Acyl-carrier protein (R12428, EC 2.3.1.181). Catalysed by lipoyl(octanoyl) transferase: lipB.
4) [Glycine cleavage system H]-N6-octanoyl-L-lysine => Dihydrolipoylprotein. [Glycine cleavage system H]-N6-octanoyl-L-lysine + [Fe-S] cluster scaffold protein carrying a [4Fe-4S]2+ cluster + 2 S-Adenosyl-L-methionine + 2 Reduced [2Fe-2S] ferredoxin + 8 H+ <=> Dihydrolipoylprotein + [Fe-S] cluster scaffold protein + 2 Hydrogen sulfide + 4 Fe2+ + 2 L-Methionine + 2 5'-Deoxyadenosine + 2 Oxidized [2Fe-2S] ferredoxin (R12424, EC 2.8.1.8). Catalysed by lipoyl synthase: lipA.

Reaction sequence 9
1) Uroporphyrinogen III => Precorrin 2. Reaction R03194 (sumT, nasF_1, nasF_2), as in step 6 of reaction sequence 3.
2) Precorrin 2 => Sirohydrochlorin. Reaction R03947 (sumT), as in step 7 of reaction sequence 3.
3) Sirohydrochlorin => Cobalt-sirohydrochlorin. Sirohydrochlorin + Cobalt ion <=> Cobalt-sirohydrochlorin + 2 H+ (R05807, EC 4.99.1.3). Catalysed by sirohydrochlorin cobaltochelatase: cbiX (TLA_TLA_01165).
4) Cobalt-sirohydrochlorin => Cobalt-factor III. Cobalt-sirohydrochlorin + S-Adenosyl-L-methionine <=> Cobalt-factor III + S-Adenosyl-L-homocysteine (R05808, EC 2.1.1.151). Catalysed by precorrin-2/cobalt-factor-2 C20-methyltransferase: cobI (TLA_TLA_01168); precorrin-2 C20-methyltransferase / precorrin-3B C17-methyltransferase: cobIJ (TLA_TLA_00341).
5) Cobalt-factor III => Cobalt-precorrin 4. S-Adenosyl-L-methionine + Cobalt-factor III + Reduced acceptor <=> S-Adenosyl-L-homocysteine + Cobalt-precorrin 4 + Acceptor (R11580, EC 2.1.1.272). Catalysed by cobalt-precorrin 5A hydrolase / cobalt-factor III methyltransferase / precorrin-3B C17-methyltransferase: cbiH (TLA_TLA_01166).
6) Cobalt-precorrin 4 => Cobalt-precorrin 5A. Cobalt-precorrin 4 + S-Adenosyl-L-methionine <=> Cobalt-precorrin 5A + S-Adenosyl-L-homocysteine (R05810, EC 2.1.1.271). Catalysed by precorrin-4/cobalt-precorrin-4 C11-methyltransferase: cobM (TLA_TLA_00340), cbiF (TLA_TLA_01167).
7) Cobalt-precorrin 5A => Cobalt-precorrin 5B. Cobalt-precorrin 5A + H2O <=> Cobalt-precorrin 5B + Acetaldehyde (R07772, EC 3.7.1.12). Catalysed by cobalt-precorrin 5A hydrolase / cobalt-factor III methyltransferase / precorrin-3B C17-methyltransferase: cbiH.
8) Cobalt-precorrin 5B => Cobalt-precorrin 6. Cobalt-precorrin 5B + S-Adenosyl-L-methionine <=> Cobalt-precorrin 6 + S-Adenosyl-L-homocysteine (R07773, EC 2.1.1.195). Catalysed by cobalt-precorrin-5B (C1)-methyltransferase: cbiD (TLA_TLA_01162).
9) Cobalt-precorrin 6 => Cobalt-dihydro-precorrin 6. Cobalt-precorrin 6 + NADH + H+ <=> Cobalt-dihydro-precorrin 6 + NAD+ (R05812, EC 1.3.1.106). Catalysed by precorrin-6A/cobalt-precorrin-6A reductase: cobK_1 (TLA_TLA_00325), cobK_2 (TLA_TLA_01150).
10) Cobalt-dihydro-precorrin 6 => Cobalt-precorrin 7. Cobalt-dihydro-precorrin 6 + S-Adenosyl-L-methionine <=> Cobalt-precorrin 7 + S-Adenosyl-L-homocysteine + CO2 (R07774, EC 2.1.1.196). Catalysed by precorrin-6B C5,15-methyltransferase / cobalt-precorrin-6B C5,C15-methyltransferase: cobL_1 (TLA_TLA_00338), cobL_2 (TLA_TLA_01153).
11) Cobalt-precorrin 7 => Cobalt-precorrin 8. Cobalt-precorrin 7 + S-Adenosyl-L-methionine <=> Cobalt-precorrin 8 + S-Adenosyl-L-homocysteine (R07775, EC 2.1.1.289). Catalysed by precorrin-6B C5,15-methyltransferase / cobalt-precorrin-6B C5,C15-methyltransferase: cobL_1, cobL_2.
12) Cobalt-precorrin 8 <=> Cobyrinate (R05814, EC 5.4.99.60). Catalysed by precorrin-8X/cobalt-precorrin-8 methylmutase: cobH_1 (TLA_TLA_00342), cobH_2 (TLA_TLA_01158).
13) Cobyrinate => Cob(II)yrinate a,c diamide. Cobyrinate + 2 L-Glutamine + 2 ATP + 2 H2O <=> Cob(II)yrinate a,c diamide + 2 L-Glutamate + 2 ADP + 2 Orthophosphate (R05815, EC 6.3.5.11). Catalysed by cobyrinic acid a,c-diamide synthase: cobB_1 (TLA_TLA_00335), cobB_2 (TLA_TLA_01151).

Reaction sequence 10 (genes listed for only part of it)
1) L-Glutamate => L-Glutamyl-tRNA(Glu). tRNA(Glu) + L-Glutamate + ATP <=> L-Glutamyl-tRNA(Glu) + Diphosphate + AMP (R05578, EC 6.1.1.17). Catalysed by glutamyl-tRNA synthetase: gluQ (TLA_TLA_00484), gltX (TLA_TLA_02432).
2) L-Glutamyl-tRNA(Glu) => (S)-4-Amino-5-oxopentanoate. Reaction R04109 (hemA), as in step 1 of reaction sequence 1.
3) (S)-4-Amino-5-oxopentanoate => 5-Aminolevulinate. Reaction R02272 (hemL), as in step 2 of reaction sequence 1.
4) 5-Aminolevulinate => Porphobilinogen. Reaction R00036 (hemB), as in step 3 of reaction sequence 1.
5) Porphobilinogen => Hydroxymethylbilane. Reaction R00084 (hemC_1, hemC_2), as in step 4 of reaction sequence 1.
6) Hydroxymethylbilane => Uroporphyrinogen III. Reaction R03165 (TLA_TLA_01028, nasF_2), as in step 5 of reaction sequence 1.
7) Uroporphyrinogen III => Coproporphyrinogen III. Reaction R03197 (hemE), as in step 6 of reaction sequence 1.
8) Coproporphyrinogen III => Protoporphyrinogen IX. Reaction R03220 or R06895. No gene is listed for this step.
9) Protoporphyrinogen IX => Protoporphyrin. Protoporphyrinogen IX + 3 Oxygen <=> Protoporphyrin + 3 Hydrogen peroxide (R03222, EC 1.3.3.4). Catalysed by protoporphyrinogen/coproporphyrinogen III oxidase: hemY. Alternatively: Protoporphyrinogen IX + 3 Quinone <=> Protoporphyrin + 3 Hydroquinone (R09489, EC 1.3.5.3). Catalysed by menaquinone-dependent protoporphyrinogen oxidase: TLA_TLA_01486.
10) Protoporphyrin => Heme. Protoporphyrin + Fe2+ <=> Heme + 2 H+ (R00310, EC 4.98.1.1). Catalysed by protoporphyrin/coproporphyrin ferrochelatase: hemH.

Reaction sequence 11 (genes listed for only part of it)
1) Uroporphyrinogen III => Precorrin 2. Reaction R03194 (sumT, nasF_1, nasF_2), as in step 6 of reaction sequence 3.
2) Precorrin 2 => Precorrin 3A. S-Adenosyl-L-methionine + Precorrin 2 <=> S-Adenosyl-L-homocysteine + Precorrin 3A + H+ (R03948, EC 2.1.1.130). Catalysed by precorrin-2/cobalt-factor-2 C20-methyltransferase: cobI; precorrin-2 C20-methyltransferase / precorrin-3B C17-methyltransferase: cobIJ.
3) Precorrin 3A => Precorrin 3B. Reaction R05217. No gene is listed for this step.
4) Precorrin 3B => Precorrin 4. S-Adenosyl-L-methionine + Precorrin 3B <=> S-Adenosyl-L-homocysteine + Precorrin 4 (R05180, EC 2.1.1.131). Catalysed by precorrin-2 C20-methyltransferase / precorrin-3B C17-methyltransferase: cobIJ; cobalt-precorrin 5A hydrolase / cobalt-factor III methyltransferase / precorrin-3B C17-methyltransferase: cbiH.
5) Precorrin 4 => Precorrin 5. S-Adenosyl-L-methionine + Precorrin 4 <=> S-Adenosyl-L-homocysteine + Precorrin 5 (R05181, EC 2.1.1.133). Catalysed by precorrin-4/cobalt-precorrin-4 C11-methyltransferase: cobM, cbiF.
6) Precorrin 5 => Precorrin 6X. Precorrin 6X + Acetate + S-Adenosyl-L-homocysteine <=> Precorrin 5 + S-Adenosyl-L-methionine + H2O (R05219, EC 2.1.1.152). Catalysed by precorrin-6A synthase: TLA_TLA_00323, TLA_TLA_02971.
7) Precorrin 6X => Precorrin 6Y. Precorrin 6Y + NADP+ <=> Precorrin 6X + NADPH + H+ (R05150, EC 1.3.1.54). Catalysed by precorrin-6A/cobalt-precorrin-6A reductase: cobK_1, cobK_2.
8) Precorrin 6Y => Precorrin 8X. 2 S-Adenosyl-L-methionine + Precorrin 6Y <=> 2 S-Adenosyl-L-homocysteine + Precorrin 8X + CO2 (R05149, EC 2.1.1.132). Catalysed by precorrin-6B C5,15-methyltransferase / cobalt-precorrin-6B C5,C15-methyltransferase: cobL_1, cobL_2.
9) Precorrin 8X <=> Hydrogenobyrinate (R05177, EC 5.4.99.61). Catalysed by precorrin-8X/cobalt-precorrin-8 methylmutase: cobH_1, cobH_2.
10) Hydrogenobyrinate => Hydrogenobyrinate a,c diamide. Hydrogenobyrinate + 2 L-Glutamine + 2 ATP + 2 H2O <=> Hydrogenobyrinate a,c diamide + 2 Orthophosphate + 2 L-Glutamate + 2 ADP (R05224, EC 6.3.5.9). Catalysed by cobyrinic acid a,c-diamide synthase: cobB_1, cobB_2.
11) Hydrogenobyrinate a,c diamide => Cob(II)yrinate a,c diamide. Hydrogenobyrinate a,c diamide + Cobalt ion + ATP + H2O <=> Cob(II)yrinate a,c diamide + Orthophosphate + ADP + H+ (R05227, EC 6.6.1.2). Catalysed by cobaltochelatase CobN: cobN (TLA_TLA_00322).

Reaction sequence 12 (genes listed for only part of it)
1) Cob(II)yrinate a,c diamide => Adenosyl cobyrinate a,c diamide. 2 ATP + 2 Cob(II)yrinate a,c diamide + [Reduced NADPH---hemoprotein reductase] <=> 2 Triphosphate + 2 Adenosyl cobyrinate a,c diamide + [Oxidized NADPH---hemoprotein reductase] (R12184, EC 2.5.1.17). Catalysed by cob(I)alamin adenosyltransferase: TLA_TLA_00269; cob(I)alamin adenosyltransferase: btuR_1 (TLA_TLA_00336), btuR_2 (TLA_TLA_01152).
2) Adenosyl cobyrinate a,c diamide => Adenosyl cobyrinate hexaamide. Adenosyl cobyrinate a,c diamide + 4 L-Glutamine + 4 ATP + 4 H2O <=> Adenosyl cobyrinate hexaamide + 4 L-Glutamate + 4 Orthophosphate + 4 ADP (R05225, EC 6.3.5.10). Catalysed by adenosylcobyric acid synthase: cobQ_1 (TLA_TLA_00324), cobQ_2 (TLA_TLA_01170).
3) Adenosyl cobyrinate hexaamide => Adenosyl cobinamide. ATP + Adenosyl cobyrinate hexaamide + (R)-1-Aminopropan-2-ol <=> ADP + Orthophosphate + Adenosyl cobinamide (R07302, EC 6.3.1.10). Catalysed by adenosylcobinamide-phosphate synthase: cobD_1 (TLA_TLA_00330), cobD_2 (TLA_TLA_01171).
4) Adenosyl cobinamide => Adenosyl cobinamide phosphate. Adenosyl cobinamide + ATP <=> Adenosyl cobinamide phosphate + ADP (R05221, EC 2.7.1.156). Catalysed by adenosylcobinamide kinase / adenosylcobinamide-phosphate guanylyltransferase: cobU_1 (TLA_TLA_00326), cobU_2 (TLA_TLA_02095). Alternatively: Adenosyl cobinamide + GTP <=> Adenosyl cobinamide phosphate + GDP (R06558, EC 2.7.1.156). Catalysed by adenosylcobinamide kinase / adenosylcobinamide-phosphate guanylyltransferase: cobU_1, cobU_2.
- Alternative to steps 3-4: Adenosyl cobyrinate hexaamide => Adenosyl cobinamide phosphate. Adenosyl cobyrinate hexaamide + D-1-Aminopropan-2-ol O-phosphate + ATP <=> Adenosyl cobinamide phosphate + ADP + Orthophosphate (R06529, EC 6.3.1.10). Catalysed by adenosylcobinamide-phosphate synthase: cobD_1, cobD_2.
5) Adenosyl cobinamide phosphate => Adenosine-GDP-cobinamide. Adenosyl cobinamide phosphate + GTP <=> Adenosine-GDP-cobinamide + Diphosphate (R05222, EC 2.7.7.62). Catalysed by adenosylcobinamide kinase / adenosylcobinamide-phosphate guanylyltransferase: cobU_1, cobU_2.
6) New starting compound: Dimethylbenzimidazole => N1-(5-Phospho-alpha-D-ribosyl)-5,6-dimethylbenzimidazole. Nicotinate D-ribonucleotide + Dimethylbenzimidazole <=> Nicotinate + N1-(5-Phospho-alpha-D-ribosyl)-5,6-dimethylbenzimidazole + H+ (R04148, EC 2.4.2.21). Catalysed by nicotinate-nucleotide--dimethylbenzimidazole phosphoribosyltransferase: cobT_3 (TLA_TLA_01149).
7) N1-(5-Phospho-alpha-D-ribosyl)-5,6-dimethylbenzimidazole => alpha-Ribazole. Reaction R04594. No gene is listed for this step.

Name of this pathway: Biosynthesis of cofactors - Tessaracoccus lapidicaptus
KEGG pathway tla01240
Class: Pathway map
